iGD1575_refined_model (diCenzo-GC/Tn-Core): Starch and sucrose metabolism
Organism: an organism or community that the file does not name
10 reactions and 9 genes.
The model file names no subsystems; reactions are grouped by the subsystem or pathway that their identifiers have in BiGG, VMH, KEGG or MetaCyc, so a group may be only a fragment of its pathway.

1. Maltose alpha-D-glucosylmutase, EC 5.4.99.16
   Maltose <=> TRHL  (cytosol)
   Genes: smb20099
   Note: PROTEIN_ASSOCIATION:smb20099;KEGG_RID:R01557;PROTEIN_CLASS:5.4.99.16

2. CTP:D-glucose-1-phosphate cytidylyltransferase, EC 2.7.7.33
   Glucose-1-phosphate + CTP <=> PPi + CDP-glucose  (cytosol)
   Genes: smb21416 or smb21059 or smb21058
   Note: PROTEIN_ASSOCIATION:(ddhA or smb21059 or smb21058);KEGG_RID:R00956;PROTEIN_CLASS:2.7.7.33

3. ATP:alpha-D-glucose-1-phosphate adenyltransferase, EC 2.7.7.27
   ATP + Glucose-1-phosphate <=> PPi + ADPglucose  (cytosol)
   Genes: smc03923
   Note: PROTEIN_ASSOCIATION:glgC;KEGG_RID:R00948;PROTEIN_CLASS:2.7.7.27

4. alpha D Glucoside glucohydrolase maltose, EC 3.2.1.20
   H2O + Maltose => 2 D-Glucose  (cytosol)
   Genes: smc01532 or smc03064
   Note: PROTEIN_ASSOCIATION:(smc01532 or aglA);KEGG_RID:R00028;PROTEIN_CLASS:3.2.1.20

5. UDP-D-glucuronate carboxy-lyase, EC 4.1.1.35
   H+ + UDPglucuronate <=> CO2 + UDP-xylose  (cytosol)
   Genes: smb20458
   Note: PROTEIN_ASSOCIATION:smb20458;PROTEIN_CLASS:4.1.1.35

6. Trehalose-6-phosphate phosphohydrolase, EC 3.1.3.12
   H2O + Trehalose 6-phosphate => H+ + Phosphate + TRHL  (cytosol)
   Genes: unknown gene
   Note: PROTEIN_ASSOCIATION:Unknown;PROTEIN_CLASS:3.1.3.12

7. alpha D Glucoside glucohydrolase sucrose, EC 3.2.1.20
   H2O + Sucrose => D-Glucose + D-Fructose  (cytosol)
   Genes: smc01532 or smc03064
   Note: PROTEIN_ASSOCIATION:(smc01532 or aglA);KEGG_RID:R00028;PROTEIN_CLASS:3.2.1.20

8. cellobiose glucohydrolase, EC 3.2.1.21
   H2O + CELB <=> 2 beta-D-Glucose  (cytosol)
   Genes: smc03160
   Note: PROTEIN_ASSOCIATION:smc03160;PROTEIN_CLASS:3.2.1.21

9. gentiobiose glucohydrolase, EC 3.2.1.21
   H2O + Gentiobiose <=> 2 beta-D-Glucose  (cytosol)
   Genes: smc03160
   Note: PROTEIN_ASSOCIATION:smc03160;PROTEIN_CLASS:3.2.1.21

10. salicin glucohydrolase, EC 3.2.1.21
   H2O + Salicin <=> beta-D-Glucose + SALC  (cytosol)
   Genes: smc03160
   Note: PROTEIN_ASSOCIATION:smc03160;PROTEIN_CLASS:3.2.1.21